ATP-driven transport in an organism or community that the file does not name
Subsystem of SRR9205931.asm1 (Gibbons-Lab/2021_microbiome_course_data), a genome-scale metabolic model of an organism or community that the file does not name. It holds 10 reactions and 6 genes.
The model file names no subsystems; reactions are grouped by the subsystem or pathway that their identifiers have in BiGG, VMH, KEGG or MetaCyc, so a group may be only a fragment of its pathway.

1. L-arginine transport via ABC system, EC 3.6.3.21
   L-Arginine [extracellular space] + ATP [cytosol] + H2O [cytosol] -> ADP [cytosol] + L-Arginine [cytosol] + H+ [cytosol] + Phosphate [cytosol]
   Genes: k141_34_98 or k141_40_37 or k141_57_13 or k141_68_97

2. L-asparagine transport via ABC system
   L-Asparagine [extracellular space] + ATP [cytosol] + H2O [cytosol] -> ADP [cytosol] + L-Asparagine [cytosol] + H+ [cytosol] + Phosphate [cytosol]
   Genes: k141_34_98 or k141_57_13 or k141_68_97

3. Glycine transport via ABC system
   ATP [cytosol] + Glycine [extracellular space] + H2O [cytosol] -> ADP [cytosol] + Glycine [cytosol] + H+ [cytosol] + Phosphate [cytosol]
   Genes: k141_34_98 or k141_57_13 or k141_68_97

4. L-lysine transport via ABC system, EC 3.6.3.21
   ATP [cytosol] + H2O [cytosol] + L-Lysine [extracellular space] -> ADP [cytosol] + H+ [cytosol] + L-Lysine [cytosol] + Phosphate [cytosol]
   Genes: k141_34_98 or k141_57_13 or k141_68_97

5. NAabc
   ATP [cytosol] + H2O [cytosol] + Sodium [extracellular space] -> ADP [cytosol] + H+ [cytosol] + Sodium [cytosol] + Phosphate [cytosol]
   Genes: k141_17_40

6. PHEabc
   ATP [cytosol] + H2O [cytosol] + L-Phenylalanine [extracellular space] -> ADP [cytosol] + H+ [cytosol] + L-Phenylalanine [cytosol] + Phosphate [cytosol]
   Genes: k141_34_98 or k141_57_13 or k141_68_97

7. L-serine transport via ABC system
   ATP [cytosol] + H2O [cytosol] + L-Serine [extracellular space] -> ADP [cytosol] + H+ [cytosol] + Phosphate [cytosol] + L-Serine [cytosol]
   Genes: k141_34_98 or k141_57_13 or k141_68_97

8. L-threonine transport via ABC system
   ATP [cytosol] + H2O [cytosol] + L-Threonine [extracellular space] -> ADP [cytosol] + H+ [cytosol] + Phosphate [cytosol] + L-Threonine [cytosol]
   Genes: k141_34_98 or k141_57_13 or k141_64_167 or k141_68_97

9. TRPabc
   ATP [cytosol] + H2O [cytosol] + L-Tryptophan [extracellular space] -> ADP [cytosol] + H+ [cytosol] + Phosphate [cytosol] + L-Tryptophan [cytosol]
   Genes: k141_34_98 or k141_57_13 or k141_68_97

10. TYRabc
   ATP [cytosol] + H2O [cytosol] + L-Tyrosine [extracellular space] -> ADP [cytosol] + H+ [cytosol] + Phosphate [cytosol] + L-Tyrosine [cytosol]
   Genes: k141_34_98 or k141_57_13 or k141_68_97

Genes: k141_34_98, k141_40_37, k141_57_13, k141_68_97, k141_17_40, k141_64_167